One subsystem of Model Exported from COBRA Toolbox (hongzhonglu/yeast_GEM_multi_omics_analysis), a genome-scale metabolic model of Saccharomyces cerevisiae S288C: 28 reactions and 8 genes.

reaction | equation | compartment | EC | gene rule | PMID
peroxisomal acyl-CoA thioesterase | H2O + stearoyl-CoA → coenzyme A + H+ + stearate | cytoplasm | - | TES1 | -
enoyl-ACP reductase (butanoyl-ACP) | H+ + NADPH + trans-but-2-enoyl-ACP → NADP(+) + butanoyl-ACP | cytoplasm | - | ETR1 | -
enoyl-ACP reductase (hexanoyl-ACP) | H+ + NADPH + trans-hex-2-enoyl-ACP → NADP(+) + hexanoyl-ACP | cytoplasm | - | ETR1 | -
enoyl-ACP reductase (octanoyl-ACP) | H+ + NADPH + trans-oct-2-enoyl-ACP → NADP(+) + octanoyl-ACP | cytoplasm | - | ETR1 | -
elongase II or III (3-oxoicosanoyl-CoA) | malonyl-CoA + H+ + stearoyl-CoA → carbon dioxide + coenzyme A + 3-oxoicosanoyl-CoA | cytoplasm | - | ELO2 or ELO3 | -
B-ketoacyl-CoA reductase (3-hydroxyicosanoyl-CoA) | H+ + 3-oxoicosanoyl-CoA + NADPH → NADP(+) + 3-hydroxyicosanoyl-CoA | cytoplasm | - | IFA38 | -
B-hydroxyacyl-CoA dehydratase (trans-icos-2-enoyl-CoA) | 3-hydroxyicosanoyl-CoA ⇌ H2O + trans-icos-2-enoyl-CoA | cytoplasm | - | PHS1 | -
elongase II or III (3-oxodocosanoyl-CoA) | malonyl-CoA + H+ + icosanoyl-CoA → carbon dioxide + coenzyme A + 3-oxodocosanoyl-CoA | cytoplasm | - | ELO2 or ELO3 | -
B-ketoacyl-CoA reductase (3-hydroxydocosanoyl-CoA) | H+ + 3-oxodocosanoyl-CoA + NADPH → NADP(+) + 3-hydroxydocosanoyl-CoA | cytoplasm | - | IFA38 | -
B-hydroxyacyl-CoA dehydratase (trans-docos-2-enoyl-CoA) | 3-hydroxydocosanoyl-CoA ⇌ H2O + trans-docos-2-enoyl-CoA | cytoplasm | - | PHS1 | -
trans-2-enoyl-CoA reductase (n-C22:0CoA) | H+ + NADPH + trans-docos-2-enoyl-CoA → docosanoyl-CoA + NADP(+) | cytoplasm | - | TSC13 | -
elongase II or III (3-oxotetracosanoyl-CoA) | malonyl-CoA + H+ + docosanoyl-CoA → carbon dioxide + coenzyme A + 3-oxotetracosanoyl-CoA | cytoplasm | - | ELO2 or ELO3 | -
B-ketoacyl-CoA reductase (3-hydroxytetracosanoyl-CoA) | H+ + 3-oxotetracosanoyl-CoA + NADPH → NADP(+) + 3-hydroxytetracosanoyl-CoA | cytoplasm | - | IFA38 | -
B-hydroxyacyl-CoA dehydratase (trans-tetracos-2-enoyl-CoA) | 3-hydroxytetracosanoyl-CoA → H2O + trans-tetracos-2-enoyl-CoA | cytoplasm | - | PHS1 | -
trans-2-enoyl-CoA reductase (n-C24:0CoA) | H+ + NADPH + trans-tetracos-2-enoyl-CoA → tetracosanoyl-CoA + NADP(+) | cytoplasm | - | TSC13 | -
elongase III (3-oxohexacosanoyl-CoA) | malonyl-CoA + H+ + tetracosanoyl-CoA → carbon dioxide + coenzyme A + 3-oxohexacosanoyl-CoA | cytoplasm | - | ELO3 | -
B-ketoacyl-CoA reductase ((S)-3-hydroxyhexacosanoyl-CoA) | H+ + 3-oxohexacosanoyl-CoA + NADPH → NADP(+) + (S)-3-hydroxyhexacosanoyl-CoA | cytoplasm | - | IFA38 | -
B-hydroxyacyl-CoA dehydratase (trans-hexacos-2-enoyl-CoA) | (S)-3-hydroxyhexacosanoyl-CoA ⇌ H2O + trans-hexacos-2-enoyl-CoA | cytoplasm | - | PHS1 | -
B-ketoacyl-CoA reductase ((S)-3-hydroxytetradecanoyl-CoA) | H+ + 3-oxotetradecanoyl-CoA + NADPH → NADP(+) + (S)-3-hydroxytetradecanoyl-CoA | cytoplasm | - | IFA38 | -
B-hydroxyacyl-CoA dehydratase (trans-tetradec-2-enoyl-CoA) | (S)-3-hydroxytetradecanoyl-CoA ⇌ H2O + trans-tetradec-2-enoyl-CoA | cytoplasm | - | PHS1 | -
B-ketoacyl-CoA reductase ((S)-3-hydroxypalmitoyl-CoA) | H+ + 3-oxopalmitoyl-CoA + NADPH → NADP(+) + (S)-3-hydroxypalmitoyl-CoA | cytoplasm | - | IFA38 | -
B-hydroxyacyl-CoA dehydratase (trans-hexadec-2-enoyl-CoA) | (S)-3-hydroxypalmitoyl-CoA ⇌ H2O + trans-hexadec-2-enoyl-CoA | cytoplasm | - | PHS1 | -
B-ketoacyl-CoA reductase (3-hydroxyoctadecanoyl-CoA) | H+ + 3-oxooctadecanoyl-CoA + NADPH → NADP(+) + 3-hydroxyoctadecanoyl-CoA | cytoplasm | - | IFA38 | -
B-hydroxyacyl-CoA dehydratase (trans-octadec-2-enoyl-CoA) | 3-hydroxyoctadecanoyl-CoA ⇌ H2O + trans-octadec-2-enoyl-CoA | cytoplasm | - | PHS1 | -
palmitoyl-CoA desaturase (n-C16:0CoA -> n-C16:1CoA), ER membrane | H+ + palmitoyl-CoA + oxygen + NADH → 2 H2O + palmitoleoyl-CoA(4-) + NAD | cytoplasm | - | OLE1 | -
stearoyl-CoA desaturase (n-C18:0CoA -> n-C18:1CoA), ER membrane | H+ + stearoyl-CoA + oxygen + NADH → 2 H2O + NAD + oleoyl-CoA | cytoplasm | - | OLE1 | -
peroxisomal acyl-CoA thioesterase (16:1) | H2O + palmitoleoyl-CoA(4-) → coenzyme A + H+ + palmitoleate | cytoplasm | - | TES1 | -
palmitoyl-CoA hydrolase | H2O + trans-2,cis-9-octadecadienoyl-CoA → coenzyme A + H+ + (9Z,12Z)-octadecadienoate | cytoplasm | - | - | -

Genes: TES1, ETR1, ELO2, ELO3, IFA38, PHS1, TSC13, OLE1

Subsystem: Biosynthesis of unsaturated fatty acids